Pathway: Metabolic pathways - Schizosaccharomyces osmophilus (fission yeast) (part 5 of 6)
KEGG pathway som01100
Organism: Schizosaccharomyces osmophilus (fission yeast) (Eukaryotes > Fungi > Ascomycetes > Schizosaccharomycetes)
The steps and any description are KEGG's general ones. This genome's genes are matched to them by orthology.
Only part of this genome's gene assignments is listed here.

## Further reactions
- 1-(5'-Phosphoribosyl)-5-amino-4-imidazolecarboxamide <=> 5-Amino-4-imidazolecarboxyamide. 1-(5'-Phosphoribosyl)-5-amino-4-imidazolecarboxamide + Diphosphate <=> 5-Amino-4-imidazolecarboxyamide + 5-Phospho-alpha-D-ribose 1-diphosphate (R04378, EC 2.4.2.7). Catalysed by adenine phosphoribosyltransferase: apt1.
- Dimethylallyl diphosphate <=> tRNA containing 6-isopentenyladenosine. Dimethylallyl diphosphate + tRNA adenine <=> Diphosphate + tRNA containing 6-isopentenyladenosine (R01122, EC 2.5.1.75). Catalysed by tRNA dimethylallyltransferase: tit1 (SOMG_02038).
- D-Fructose <=> D-Fructose 6-phosphate. ATP + D-Fructose <=> ADP + D-Fructose 6-phosphate (R00760, EC 2.7.1.1). Catalysed by hexokinase: hxk1, hxk2.
- D-Fructose 1-phosphate <=> Glycerone phosphate. D-Fructose 1-phosphate <=> Glycerone phosphate + D-Glyceraldehyde (R02568, EC 4.1.2.13). Catalysed by fructose-bisphosphate aldolase, class II: fba1.
- alpha-D-Glucose <=> beta-D-Glucose (R01602, EC 5.1.3.3). Catalysed by aldose 1-epimerase: gal10.
- beta-D-Glucose <=> beta-D-Glucose 6-phosphate. ATP + beta-D-Glucose <=> ADP + beta-D-Glucose 6-phosphate (R01600, EC 2.7.1.1). Catalysed by hexokinase: hxk1, hxk2.
- alpha-D-Glucose <=> Dextrin. Dextrin + H2O <=> D-Glucose + Dextrin (R01791, EC 3.2.1.3). Catalysed by glucoamylase: meu17 (SOMG_02219).
- Cytidine <=> Uridine. Cytidine + H2O <=> Uridine + Ammonia (R01878, EC 3.5.4.5). Catalysed by cytidine deaminase: cdd1 (SOMG_04564).
- CMP <=> Cytidine. ATP + Cytidine <=> ADP + CMP (R00513, EC 2.7.1.48). Catalysed by uridine kinase: urk1 (SOMG_04798).
- CMP <=> Cytidine. UTP + Cytidine <=> UDP + CMP (R00516). Catalysed by uridine kinase: urk1.
- CMP <=> Cytidine. GTP + Cytidine <=> GDP + CMP (R00517, EC 2.7.1.48). Catalysed by uridine kinase: urk1.
- CMP <=> Cytidine. dATP + Cytidine <=> dADP + CMP (R01548). Catalysed by uridine kinase: urk1.
- CMP <=> Cytidine. dGTP + Cytidine <=> dGDP + CMP (R02091). Catalysed by uridine kinase: urk1.
- CMP <=> Cytidine. dCTP + Cytidine <=> dCDP + CMP (R02371). Catalysed by uridine kinase: urk1.
- CMP <=> Cytidine. dUTP + Cytidine <=> dUDP + CMP (R02372). Catalysed by uridine kinase: urk1.
- CTP <=> CDP. CTP + H2O <=> CDP + Orthophosphate (R00569, EC 3.6.1.5). Catalysed by Golgi apyrase: ynd1.
- CDP <=> CMP. ATP + CMP <=> ADP + CDP (R00512, EC 2.7.4.14). Catalysed by UMP-CMP kinase: ura6.
- CDP <=> CMP. CDP + H2O <=> CMP + Orthophosphate (R00514, EC 3.6.1.5). Catalysed by Golgi apyrase: ynd1.
- UTP <=> UDP. UTP + H2O <=> UDP + Orthophosphate (R00159, EC 3.6.1.5). Catalysed by Golgi apyrase: ynd1.
- dUDP <=> dUMP. ATP + dUMP <=> ADP + dUDP (R02098, EC 2.7.4.9). Catalysed by dTMP kinase: tmp1.
- dUMP <=> dCMP. dCMP + H2O <=> dUMP + Ammonia (R01663, EC 3.5.4.12). Catalysed by dCMP deaminase: dcd1 (SOMG_00135).
- D-Proline <=> 1-Pyrroline-2-carboxylate. D-Proline + Oxygen <=> 1-Pyrroline-2-carboxylate + Hydrogen peroxide (R02894, EC 1.4.3.3). Catalysed by D-amino-acid oxidase: dao1.
- Cadaverine <=> 5-Aminopentanal. Cadaverine + H2O + Oxygen <=> 5-Aminopentanal + Ammonia + Hydrogen peroxide (R06740, EC 1.4.3.21). Catalysed by primary-amine oxidase: cao1 (SOMG_00229).
- (S)-2,3,4,5-Tetrahydropyridine-2-carboxylate <=> L-Pipecolate. L-Pipecolate + Oxygen <=> (S)-2,3,4,5-Tetrahydropyridine-2-carboxylate + Hydrogen peroxide (R02204, EC 1.5.3.7). Catalysed by sarcosine oxidase / L-pipecolate oxidase: fap2, fap1.
- D-Serine <=> Pyruvate. D-Serine <=> Pyruvate + Ammonia (R00221, EC 4.3.1.18). Catalysed by D-serine ammonia-lyase: SOMG_00068.
- L-Serine <=> 5,10-Methylenetetrahydromethanopterin. L-Serine + 5,6,7,8-Tetrahydromethanopterin <=> 5,10-Methylenetetrahydromethanopterin + Glycine + H2O (R09099, EC 2.1.2.1). Catalysed by glycine hydroxymethyltransferase: shm1, shm2.
- UDP-N-acetyl-alpha-D-glucosamine <=> Chitin. UDP-N-acetyl-alpha-D-glucosamine + Chitin <=> UDP + Chitin (R02335, EC 2.4.1.16). Catalysed by chitin synthase: chs2 (SOMG_01380), chs1 (SOMG_03383).
- Uroporphyrinogen I <=> Coproporphyrinogen I. Uroporphyrinogen I <=> Coproporphyrinogen I + 4 CO2 (R04972, EC 4.1.1.37). Catalysed by uroporphyrinogen decarboxylase: hem12.
- Heme <=> Cytochrome c. Cytochrome c <=> Apocytochrome c + Heme (R02480, EC 4.4.1.17). Catalysed by cytochrome c heme-lyase: cyt2 (SOMG_00267), cyc3 (SOMG_00500).
- Heme <=> Heme O. Heme + H2O + trans,trans-Farnesyl diphosphate <=> Heme O + Diphosphate (R07411, EC 2.5.1.141). Catalysed by heme o synthase: cox10 (SOMG_02614).
- Heme O <=> Heme A. Heme O + H2O + 2 Acceptor <=> Heme A + 2 Reduced acceptor (R07412, EC 1.17.99.9). Catalysed by heme a synthase: etp1 (SOMG_03461).
- Hydroxyproline <=> L-1-Pyrroline-3-hydroxy-5-carboxylate. Hydroxyproline + NAD+ <=> L-1-Pyrroline-3-hydroxy-5-carboxylate + NADH + H+ (R03291, EC 1.5.1.2). Catalysed by pyrroline-5-carboxylate reductase: pro3.
- Hydroxyproline <=> L-1-Pyrroline-3-hydroxy-5-carboxylate. Hydroxyproline + NADP+ <=> L-1-Pyrroline-3-hydroxy-5-carboxylate + NADPH + H+ (R03293, EC 1.5.1.2). Catalysed by pyrroline-5-carboxylate reductase: pro3.
- alpha-D-Ribose 1-phosphate <=> D-Ribose 5-phosphate (R01057, EC 5.4.2.2). Catalysed by phosphoglucomutase: pgm1, pgm2.
- UMP <=> Uracil. UMP + Diphosphate <=> Uracil + 5-Phospho-alpha-D-ribose 1-diphosphate (R00966, EC 2.4.2.9). Catalysed by uracil phosphoribosyltransferase: urg2 (SOMG_00824), uck2 (SOMG_00829), SOMG_03516.
- UMP <=> Uridine. UTP + Uridine <=> UDP + UMP (R00967). Catalysed by uridine kinase: urk1.
- UMP <=> Uridine. GTP + Uridine <=> GDP + UMP (R00968, EC 2.7.1.48). Catalysed by uridine kinase: urk1.
- UMP <=> Uridine. ITP + Uridine <=> IDP + UMP (R00970). Catalysed by uridine kinase: urk1.
- UMP <=> Uridine. dGTP + Uridine <=> dGDP + UMP (R01880). Catalysed by uridine kinase: urk1.
- UMP <=> Uridine. dTTP + Uridine <=> dTDP + UMP (R02097). Catalysed by uridine kinase: urk1.
- UMP <=> Uridine. dCTP + Uridine <=> dCDP + UMP (R02327). Catalysed by uridine kinase: urk1.
- UMP <=> Uridine. dUTP + Uridine <=> dUDP + UMP (R02332). Catalysed by uridine kinase: urk1.
- Riboflavin <=> FMN. FMN + H2O <=> Riboflavin + Orthophosphate (R00548, EC 3.1.3.2). Catalysed by acid phosphatase: SOMG_01334, pho4, SOMG_03556; low molecular weight phosphotyrosine protein phosphatase: stp1.
- Thiamin diphosphate <=> Thiamin triphosphate. Thiamin diphosphate + ADP <=> Thiamin triphosphate + AMP (R11319, EC 2.7.4.3). Catalysed by adenylate kinase: adk1.
- 1-Phosphatidyl-D-myo-inositol <=> Inositol 1-phosphate. 1-Phosphatidyl-D-myo-inositol + H2O <=> Inositol 1-phosphate + 1,2-Diacyl-sn-glycerol (R03332, EC 3.1.4.11). Catalysed by phosphatidylinositol phospholipase C, delta: plc1.
- myo-Inositol + CDP-diacylglycerol <=> 1-Phosphatidyl-D-myo-inositol. CDP-diacylglycerol + myo-Inositol <=> CMP + 1-Phosphatidyl-D-myo-inositol (R01802, EC 2.7.8.11). Catalysed by CDP-diacylglycerol--inositol 3-phosphatidyltransferase: pis1 (SOMG_01552).
- 1-Phosphatidyl-D-myo-inositol <=> 1-Phosphatidyl-1D-myo-inositol 3-phosphate. ATP + 1-Phosphatidyl-D-myo-inositol <=> ADP + 1-Phosphatidyl-1D-myo-inositol 3-phosphate (R03362, EC 2.7.1.137). Catalysed by phosphatidylinositol 3-kinase: pik3 (SOMG_03860).
- 1-Phosphatidyl-D-myo-inositol <=> 1-Phosphatidyl-1D-myo-inositol 3-phosphate. 1-Phosphatidyl-1D-myo-inositol 3-phosphate + H2O <=> 1-Phosphatidyl-D-myo-inositol + Orthophosphate (R03363, EC 3.1.3.67). Catalysed by phosphatidylinositol-3,4,5-trisphosphate 3-phosphatase and dual-specificity protein phosphatase PTEN: ptn1 (SOMG_01037).
- 1-Phosphatidyl-D-myo-inositol <=> 1-Phosphatidyl-1D-myo-inositol 4-phosphate. 1-Phosphatidyl-1D-myo-inositol 4-phosphate + H2O <=> 1-Phosphatidyl-D-myo-inositol + Orthophosphate (R11680, EC 3.1.3.-). Catalysed by phosphatidylinositol 4-phosphatase: sac11 (SOMG_00622), sac12 (SOMG_02683).
- 1-Phosphatidyl-1D-myo-inositol 4-phosphate <=> 1-Phosphatidyl-D-myo-inositol 4,5-bisphosphate. 1-Phosphatidyl-D-myo-inositol 4,5-bisphosphate + H2O <=> 1-Phosphatidyl-1D-myo-inositol 4-phosphate + Orthophosphate (R04404, EC 3.1.3.36). Catalysed by synaptojanin: syj1 (SOMG_00124), syj2 (SOMG_02256).
- (GlcN)1 (Ino(acyl)-P)1 (Man)3 (EtN)1 (P)1 <=> (GlcN)1 (Ino(acyl)-P)1 (Man)4 (EtN)1 (P)1. Dolichyl phosphate D-mannose + G00149 <=> Dolichyl phosphate + G00140 (R07129, EC 2.4.1.-). Catalysed by GPI mannosyltransferase 4: smp3 (SOMG_01673).
- (GlcN)1 (Ino(acyl)-P)1 (Man)4 (EtN)1 (P)1 <=> (GlcN)1 (Ino(acyl)-P)1 (Man)4 (EtN)2 (P)2. Phosphatidylethanolamine + G00140 <=> 1,2-Diacyl-sn-glycerol + G00141 (R05923, EC 2.7.-.-). Catalysed by GPI ethanolamine phosphate transferase 3 subunit O: gpi13.
- (GlcN)1 (Ino(acyl)-P)1 (Man)4 (EtN)2 (P)2 <=> (GlcN)1 (Ino(acyl)-P)1 (Man)4 (EtN)3 (P)3. Phosphatidylethanolamine + G00141 <=> 1,2-Diacyl-sn-glycerol + G00151 (R05924, EC 2.7.-.-). Catalysed by ethanolamine phosphate transferase 2 subunit G: gpi7.
- Menaquinone <=> Menaquinol. Menaquinone + H+ + NADH <=> Menaquinol + NAD+ (R02964, EC 1.6.5.2). Catalysed by NAD(P)H dehydrogenase (quinone): obr1 (SOMG_02667).
- 2-Polyprenyl-6-methoxyphenol <=> 2-Polyprenyl-6-methoxy-1,4-benzoquinone. 2-Polyprenyl-6-methoxyphenol + Oxygen <=> 2-Polyprenyl-6-methoxy-1,4-benzoquinone + H2O (R08773, EC 1.14.13.-). Catalysed by 4-hydroxy-3-polyprenylbenzoate 5-hydroxylase / 2-methoxy-6-polyprenylphenol 4-hydroxylase: coq6.
- 2-Polyprenyl-6-methoxy-1,4-benzoquinone <=> 2-Polyprenyl-3-methyl-6-methoxy-1,4-benzoquinone. 2-Polyprenyl-6-methoxy-1,4-benzoquinone + S-Adenosyl-L-methionine <=> 2-Polyprenyl-3-methyl-6-methoxy-1,4-benzoquinone + S-Adenosyl-L-homocysteine (R08774). Catalysed by 2-methoxy-6-polyprenyl-1,4-benzoquinol methylase: coq5.
- 2-Polyprenyl-3-methyl-6-methoxy-1,4-benzoquinone <=> 2-Polyprenyl-3-methyl-5-hydroxy-6-methoxy-1,4-benzoquinone. 2-Polyprenyl-3-methyl-6-methoxy-1,4-benzoquinone + Reduced acceptor + Oxygen <=> 2-Polyprenyl-3-methyl-5-hydroxy-6-methoxy-1,4-benzoquinone + Acceptor + H2O (R08775, EC 1.14.13.-). Catalysed by 3-demethoxyubiquinol 3-hydroxylase: coq7.
- Sucrose <=> D-Glucose + D-Fructose. Sucrose + H2O <=> D-Fructose + D-Glucose (R00801, EC 3.2.1.20, 3.2.1.26). Catalysed by alpha-glucosidase: agl1 (SOMG_00240), mal1 (SOMG_03541), gto1 (SOMG_05078); beta-fructofuranosidase: suc2 (SOMG_00749).
- alpha,alpha-Trehalose <=> D-Glucose. alpha,alpha-Trehalose + H2O <=> 2 D-Glucose (R00010, EC 3.2.1.28). Catalysed by alpha,alpha-trehalase: ntp1 (SOMG_02174).
- UDP-glucose <=> alpha,alpha'-Trehalose 6-phosphate. UDP-glucose + alpha-D-Glucose 6-phosphate <=> UDP + alpha,alpha'-Trehalose 6-phosphate (R02737, EC 2.4.1.15). Catalysed by trehalose 6-phosphate synthase: tps1 (SOMG_03338); trehalose 6-phosphate synthase/phosphatase: tps2 (SOMG_02423), tpp1 (SOMG_04673).
- alpha,alpha'-Trehalose 6-phosphate <=> alpha,alpha-Trehalose. alpha,alpha'-Trehalose 6-phosphate + H2O <=> alpha,alpha-Trehalose + Orthophosphate (R02778, EC 3.1.3.12). Catalysed by trehalose 6-phosphate synthase/phosphatase: tps2, tpp1.
- UDP-glucose <=> 1,3-beta-D-Glucan. UDP-glucose + 1,3-beta-D-Glucan <=> UDP + 1,3-beta-D-Glucan (R03118, EC 2.4.1.34). Catalysed by 1,3-beta-glucan synthase: bgs2 (SOMG_00273), bgs1 (SOMG_03194), bgs3 (SOMG_03615), bgs4 (SOMG_04962).
- 1,3-beta-D-Glucan <=> D-Glucose. 1,3-beta-D-Glucan + H2O <=> D-Glucose + 1,3-beta-D-Glucan (R00308, EC 3.2.1.58). Catalysed by glucan 1,3-beta-glucosidase: exg1 (SOMG_00685), exg2 (SOMG_03764), bgl2 (SOMG_04698).
- D-Glucuronolactone <=> D-Glucarate. D-Glucuronolactone + NAD+ + 2 H2O <=> D-Glucarate + NADH + H+ (R02957, EC 1.2.1.3). Catalysed by aldehyde dehydrogenase (NAD+): atd1, atd2.
- O-Succinyl-L-homoserine <=> 2-Oxobutanoate. O-Succinyl-L-homoserine + H2O <=> 2-Oxobutanoate + Succinate + Ammonia (R00999, EC 2.5.1.48). Catalysed by cystathionine gamma-synthase: met3.
- O-Succinyl-L-homoserine <=> L-Homocysteine. O-Succinyl-L-homoserine + Hydrogen sulfide <=> L-Homocysteine + Succinate (R01288, EC 2.5.1.48). Catalysed by cystathionine gamma-synthase: met3.
- Indole-3-acetaldehyde <=> Indole-3-acetate. Indole-3-acetaldehyde + NAD+ + H2O <=> Indole-3-acetate + NADH + H+ (R02678, EC 1.2.1.3). Catalysed by aldehyde dehydrogenase (NAD+): atd1, atd2.
- (Indol-3-yl)acetamide <=> Indole-3-acetate. (Indol-3-yl)acetamide + H2O <=> Indole-3-acetate + Ammonia (R03096, EC 3.5.1.4). Catalysed by amidase: fah2.
- 3-Hydroxyanthranilate <=> Cinnavalininate. 2 3-Hydroxyanthranilate + 4 Oxygen <=> Cinnavalininate + 2 Superoxide + 2 Hydrogen peroxide + 2 H+ (R02670, EC 1.11.1.6). Catalysed by catalase: SOMG_02533.
- Nicotinate D-ribonucleotide <=> Nicotinate. Nicotinate D-ribonucleotide + Diphosphate + ADP + Orthophosphate <=> Nicotinate + 5-Phospho-alpha-D-ribose 1-diphosphate + ATP + H2O + H+ (R01724, EC 6.3.4.21). Catalysed by nicotinate phosphoribosyltransferase: npt1 (SOMG_00340).
- Nicotinate D-ribonucleotide <=> Deamino-NAD+. Deamino-NAD+ + H2O <=> AMP + Nicotinate D-ribonucleotide (R03004, EC 3.6.1.22). Catalysed by NAD+ diphosphatase: SOMG_01062.
- Nicotinate D-ribonucleotide <=> Nicotinate D-ribonucleoside. Nicotinate D-ribonucleotide + H2O <=> Nicotinate D-ribonucleoside + Orthophosphate (R03346, EC 3.1.3.-). Catalysed by IMP and pyridine-specific 5'-nucleotidase: isn1.
- Nicotinate D-ribonucleotide <=> Nicotinate D-ribonucleoside. Nicotinate D-ribonucleotide + ADP <=> Nicotinate D-ribonucleoside + ATP (R03347, EC 2.7.1.173). Catalysed by nicotinamide/nicotinate riboside kinase: nrk1 (SOMG_00925).
- NAD+ <=> Nicotinamide. NAD+ + Histone N6-acetyl-L-lysine + H2O <=> Nicotinamide + Histone-L-lysine + O-Acetyl-ADP-ribose + H+ (R10633, EC 2.3.1.286). Catalysed by NAD-dependent protein deacetylase SIR2: sir2 (SOMG_00663), hst2 (SOMG_00732), hst4 (SOMG_02733).
- NAD+ <=> Nicotinamide. NAD+ + Protein N6-acetyl-L-lysine + H2O <=> Nicotinamide + Protein lysine + O-Acetyl-ADP-ribose + H+ (R10634, EC 2.3.1.286). Catalysed by NAD-dependent protein deacetylase SIR2: sir2, hst2, hst4.
- dGDP <=> dGTP. dGTP + Pyruvate <=> dGDP + Phosphoenolpyruvate (R01858, EC 2.7.1.40). Catalysed by pyruvate kinase: pyk1.
- dGDP <=> dGMP. ATP + dGMP <=> ADP + dGDP (R02090, EC 2.7.4.8). Catalysed by guanylate kinase: guk1.
- dCDP <=> dCMP. ATP + dCMP <=> ADP + dCDP (R01665, EC 2.7.4.14). Catalysed by UMP-CMP kinase: ura6.
- Oxalate <=> Oxalyl-CoA. ATP + Oxalate + CoA <=> AMP + Diphosphate + Oxalyl-CoA (R01558, EC 6.2.1.8). Catalysed by oxalate---CoA ligase: pcs60 (SOMG_04111).
- 4-Guanidinobutanamide <=> 4-Guanidinobutanoate. 4-Guanidinobutanamide + H2O <=> 4-Guanidinobutanoate + Ammonia (R03180, EC 3.5.1.4). Catalysed by amidase: fah2.
- D-Arginine <=> 5-Guanidino-2-oxopentanoate. D-Arginine + H2O + Oxygen <=> 5-Guanidino-2-oxopentanoate + Ammonia + Hydrogen peroxide (R02923, EC 1.4.3.3). Catalysed by D-amino-acid oxidase: dao1.
- Pyridoxal phosphate <=> Pyridoxamine phosphate. Pyridoxamine phosphate + H2O + Oxygen <=> Pyridoxal phosphate + Ammonia + Hydrogen peroxide (R00277, EC 1.4.3.5). Catalysed by pyridoxamine 5'-phosphate oxidase: pdx3.
- Pyridoxamine phosphate <=> Pyridoxamine. ATP + Pyridoxamine <=> ADP + Pyridoxamine phosphate (R02493, EC 2.7.1.35). Catalysed by pyridoxine kinase: SOMG_02371.
- D-Gluconic acid <=> 6-Phospho-D-gluconate. ATP + D-Gluconic acid <=> ADP + 6-Phospho-D-gluconate (R01737, EC 2.7.1.12). Catalysed by gluconokinase: idn1 (SOMG_02768).
- O-Phospho-L-serine <=> L-Cysteine. O-Phospho-L-serine + Hydrogen sulfide <=> L-Cysteine + Orthophosphate (R07274, EC 2.5.1.47). Catalysed by cysteine synthase: cys11, cys12.
- Thiamine <=> 5-(2-Hydroxyethyl)-4-methylthiazole + 4-Amino-5-hydroxymethyl-2-methylpyrimidine. Thiamine + H2O <=> 4-Amino-5-hydroxymethyl-2-methylpyrimidine + 5-(2-Hydroxyethyl)-4-methylthiazole + H+ (R02133, EC 3.5.99.2). Catalysed by hydroxymethylpyrimidine/phosphomethylpyrimidine kinase / thiaminase: SOMG_00640, SOMG_00641, SOMG_04351.
- 4-Amino-5-aminomethyl-2-methylpyrimidine <=> 4-Amino-5-hydroxymethyl-2-methylpyrimidine. 4-Amino-5-aminomethyl-2-methylpyrimidine + H2O <=> 4-Amino-5-hydroxymethyl-2-methylpyrimidine + Ammonia (R09993, EC 3.5.99.2). Catalysed by hydroxymethylpyrimidine/phosphomethylpyrimidine kinase / thiaminase: SOMG_00640, SOMG_00641, SOMG_04351.
- Androstenedione <=> 5alpha-Androstane-3,17-dione. 5alpha-Androstane-3,17-dione + NADP+ <=> Androstenedione + NADPH + H+ (R10242, EC 1.3.1.22). Catalysed by 3-oxo-5-alpha-steroid 4-dehydrogenase 3 / polyprenol reductase: dfg10.
- Estrone <=> Estradiol-17beta. Estradiol-17beta + NAD+ <=> Estrone + NADH + H+ (R02352, EC 1.1.1.62). Catalysed by 17beta-estradiol 17-dehydrogenase / very-long-chain 3-oxoacyl-CoA reductase: ifa38 (SOMG_02771).
- Estriol <=> 16alpha-Hydroxyestrone. Estriol + NAD+ <=> 16alpha-Hydroxyestrone + NADH + H+ (R04681, EC 1.1.1.62). Catalysed by 17beta-estradiol 17-dehydrogenase / very-long-chain 3-oxoacyl-CoA reductase: ifa38.
- Estriol <=> 16alpha-Hydroxyestrone. Estriol + NADP+ <=> 16alpha-Hydroxyestrone + NADPH + H+ (R04682, EC 1.1.1.62). Catalysed by 17beta-estradiol 17-dehydrogenase / very-long-chain 3-oxoacyl-CoA reductase: ifa38.
- Estrone <=> Estradiol-17beta. Estradiol-17beta + NADP+ <=> Estrone + NADPH + H+ (R02353, EC 1.1.1.62). Catalysed by 17beta-estradiol 17-dehydrogenase / very-long-chain 3-oxoacyl-CoA reductase: ifa38.
- dTMP <=> dTDP. dTDP + H2O <=> dTMP + Orthophosphate (R02092, EC 3.6.1.5). Catalysed by Golgi apyrase: ynd1.
- dTDP <=> dTTP. dTTP + H2O <=> dTDP + Orthophosphate (R02095, EC 3.6.1.5). Catalysed by Golgi apyrase: ynd1.
- Thymidine <=> dTMP. dTMP + H2O <=> Thymidine + Orthophosphate (R01569, EC 3.1.3.89). Catalysed by 5'-deoxynucleotidase: hdd1.
- Biotin <=> Biotinyl-5'-AMP. ATP + Biotin <=> Diphosphate + Biotinyl-5'-AMP (R01074, EC 6.3.4.10, 6.3.4.11, 6.3.4.15, 6.3.4.9). Catalysed by biotin---protein ligase: bpl1 (SOMG_01070).
- Biotinyl-5'-AMP <=> Holo-[carboxylase]. Biotinyl-5'-AMP + Apo-[carboxylase] <=> AMP + Holo-[carboxylase] (R05145, EC 6.3.4.10, 6.3.4.11, 6.3.4.15, 6.3.4.9). Catalysed by biotin---protein ligase: bpl1.
- (S)-Ureidoglycolate <=> Urea. (S)-Ureidoglycolate <=> Glyoxylate + Urea (R00776, EC 4.3.2.3). Catalysed by ureidoglycolate lyase: dal1 (SOMG_04661).
- Urea <=> HCO3-. Urea + 2 H2O <=> HCO3- + 2 Ammonia (R13420, EC 3.5.1.5). Catalysed by urease: ure2 (SOMG_03488).
- HCO3- <=> CO2. HCO3- + H+ <=> CO2 + H2O (R10092, EC 4.2.1.1). Catalysed by carbonic anhydrase: nce103 (SOMG_00653).
- Starch <=> alpha-D-Glucose. Starch + H2O <=> D-Glucose + Starch (R01790, EC 3.2.1.3). Catalysed by glucoamylase: meu17.
- Starch <=> Dextrin. Starch <=> Dextrin + Maltose (R02112, EC 3.2.1.1). Catalysed by alpha-amylase: aah1 (SOMG_02531), mde5 (SOMG_03685), meu7 (SOMG_03926), aah3 (SOMG_04393), SOMG_04645.
- Maltodextrin <=> Maltose. Maltodextrin + H2O <=> Maltose (R11262, EC 3.2.1.1). Catalysed by alpha-amylase: aah1, mde5, meu7, aah3, SOMG_04645.
- Maltose <=> D-Glucose. Maltose + H2O <=> 2 D-Glucose (R00028, EC 3.2.1.20). Catalysed by alpha-glucosidase: agl1, mal1, gto1.
- 4a-Hydroxytetrahydrobiopterin <=> Dihydrobiopterin. 4a-Hydroxytetrahydrobiopterin <=> Dihydrobiopterin + H2O (R04734, EC 4.2.1.96). Catalysed by 4a-hydroxytetrahydrobiopterin dehydratase: omt2 (SOMG_03731).
- Tetrahydrobiopterin <=> 7,8-Dihydrobiopterin. Tetrahydrobiopterin + NADP+ <=> 7,8-Dihydrobiopterin + NADPH + H+ (R11765, EC 1.5.1.3). Catalysed by dihydrofolate reductase: dfr1.
- Tyramine <=> 4-Hydroxyphenylacetaldehyde. Tyramine + H2O + Oxygen <=> 4-Hydroxyphenylacetaldehyde + Ammonia + Hydrogen peroxide (R02382, EC 1.4.3.21). Catalysed by primary-amine oxidase: cao1.
- Very-long-chain acyl-CoA <=> Very-long-chain trans-2,3-dehydroacyl-CoA. Very-long-chain acyl-CoA + NADP+ <=> Very-long-chain trans-2,3-dehydroacyl-CoA + NADPH + H+ (R10828, EC 1.3.1.93). Catalysed by very-long-chain enoyl-CoA reductase: tsc13 (SOMG_01449).
- 1,3-Diaminopropane <=> 3-Aminopropanal. 1,3-Diaminopropane + Oxygen + H2O <=> 3-Aminopropanal + Ammonia + Hydrogen peroxide (R03139, EC 1.4.3.21). Catalysed by primary-amine oxidase: cao1.
- Sphinganine <=> Sphinganine 1-phosphate. ATP + Sphinganine <=> ADP + Sphinganine 1-phosphate (R02976, EC 2.7.1.91). Catalysed by sphingosine kinase: lcb4.
- Dihydroceramide <=> Phytoceramide. Dihydroceramide + 2 Ferrocytochrome b5 + Oxygen + 2 H+ <=> Phytoceramide + 2 Ferricytochrome b5 + H2O (R06526, EC 1.14.18.5). Catalysed by sphinganine C4-monooxygenase: sur2 (SOMG_00142).
- Sphinganine <=> Sphinganine 1-phosphate. Sphinganine 1-phosphate + H2O <=> Sphinganine + Orthophosphate (R06520, EC 3.1.3.4, 3.1.3.-). Catalysed by dihydrosphingosine 1-phosphate phosphatase: sgp1 (SOMG_03659).
- Sphinganine <=> Phytosphingosine. Sphinganine + 2 Ferrocytochrome b5 + Oxygen + 2 H+ <=> Phytosphingosine + 2 Ferricytochrome b5 + H2O (R06525, EC 1.14.18.5). Catalysed by sphinganine C4-monooxygenase: sur2.
- Phytosphingosine <=> Phytoceramide. C26-CoA + Phytosphingosine <=> CoA + Phytoceramide (R06527, EC 2.3.1.297). Catalysed by very-long-chain ceramide synthase: lac1, lag1.
- N-Acylsphingosine <=> Sphingomyelin. Sphingomyelin + H2O <=> N-Acylsphingosine + Choline phosphate (R02541, EC 3.1.4.12). Catalysed by sphingomyelin phosphodiesterase 2: css1 (SOMG_04995).
- S-(Hydroxymethyl)glutathione <=> S-Formylglutathione. S-(Hydroxymethyl)glutathione + NAD+ <=> S-Formylglutathione + NADH + H+ (R06983, EC 1.1.1.284). Catalysed by S-(hydroxymethyl)glutathione dehydrogenase / alcohol dehydrogenase: fmd1.
- Dopamine <=> 3,4-Dihydroxyphenylacetaldehyde. Dopamine + H2O + Oxygen <=> 3,4-Dihydroxyphenylacetaldehyde + Ammonia + Hydrogen peroxide (R04300, EC 1.4.3.21). Catalysed by primary-amine oxidase: cao1.
- Dopamine <=> 3-Methoxytyramine. S-Adenosyl-L-methionine + Dopamine <=> S-Adenosyl-L-homocysteine + 3-Methoxytyramine (R04301, EC 2.1.1.6). Catalysed by catechol O-methyltransferase: cmt2 (SOMG_00025), SOMG_00062, cmt1 (SOMG_02332).
- Homovanillate <=> 3,4-Dihydroxyphenylacetate. S-Adenosyl-L-methionine + 3,4-Dihydroxyphenylacetate <=> S-Adenosyl-L-homocysteine + Homovanillate (R03304, EC 2.1.1.6). Catalysed by catechol O-methyltransferase: cmt2, SOMG_00062, cmt1.
- 5-Oxoproline <=> L-Glutamate. ATP + 5-Oxoproline + 2 H2O <=> ADP + Orthophosphate + L-Glutamate (R00251, EC 3.5.2.9). Catalysed by 5-oxoprolinase (ATP-hydrolysing): SOMG_03358.
- Propanoate <=> Propanoyl-CoA. ATP + Propanoate + CoA <=> AMP + Diphosphate + Propanoyl-CoA (R00925, EC 6.2.1.1). Catalysed by acetyl-CoA synthetase: acs1.
- D-Tagatose 6-phosphate <=> D-Tagatose 1,6-bisphosphate. D-Tagatose 6-phosphate + ATP <=> D-Tagatose 1,6-bisphosphate + ADP (R03236, EC 2.7.1.11). Catalysed by 6-phosphofructokinase 1: pfk1.
- D-Tagatose 6-phosphate <=> D-Tagatose 1,6-bisphosphate. CTP + D-Tagatose 6-phosphate <=> CDP + D-Tagatose 1,6-bisphosphate (R03237, EC 2.7.1.11). Catalysed by 6-phosphofructokinase 1: pfk1.
- D-Tagatose 6-phosphate <=> D-Tagatose 1,6-bisphosphate. UTP + D-Tagatose 6-phosphate <=> UDP + D-Tagatose 1,6-bisphosphate (R03238, EC 2.7.1.11). Catalysed by 6-phosphofructokinase 1: pfk1.
- D-Tagatose 6-phosphate <=> D-Tagatose 1,6-bisphosphate. ITP + D-Tagatose 6-phosphate <=> IDP + D-Tagatose 1,6-bisphosphate (R03239, EC 2.7.1.11). Catalysed by 6-phosphofructokinase 1: pfk1.
- D-myo-Inositol 1,4,5-trisphosphate <=> 1D-myo-Inositol 1,4,5,6-tetrakisphosphate. ATP + D-myo-Inositol 1,4,5-trisphosphate <=> ADP + 1D-myo-Inositol 1,4,5,6-tetrakisphosphate (R05800, EC 2.7.1.151). Catalysed by inositol-polyphosphate multikinase: arg82.
- 1D-myo-Inositol 1,4,5,6-tetrakisphosphate <=> 1D-myo-Inositol 1,3,4,5,6-pentakisphosphate. ATP + 1D-myo-Inositol 1,4,5,6-tetrakisphosphate <=> ADP + 1D-myo-Inositol 1,3,4,5,6-pentakisphosphate (R05801, EC 2.7.1.151). Catalysed by inositol-polyphosphate multikinase: arg82.
- Glycerone <=> Glycerol. Glycerol + NAD+ <=> Glycerone + NADH + H+ (R01034, EC 1.1.1.6). Catalysed by glycerol dehydrogenase: gld1 (SOMG_02725).
- 4-Aminobutyraldehyde <=> 4-Aminobutanoate. 4-Aminobutyraldehyde + NADP+ + H2O <=> 4-Aminobutanoate + NADPH + H+ (R01986, EC 1.2.1.3). Catalysed by aldehyde dehydrogenase (NAD+): atd1, atd2.
- 4-Aminobutyraldehyde <=> 4-Aminobutanoate. 4-Aminobutyraldehyde + NAD+ + H2O <=> 4-Aminobutanoate + NADH + H+ (R02549, EC 1.2.1.3). Catalysed by aldehyde dehydrogenase (NAD+): atd1, atd2.
- N-Methylputrescine <=> 1-Methylpyrrolinium. N-Methylputrescine + Oxygen + H+ <=> 1-Methylpyrrolinium + Hydrogen peroxide + Ammonia (R04027, EC 1.4.3.21). Catalysed by primary-amine oxidase: cao1.
- L-Adrenaline <=> L-Metanephrine. S-Adenosyl-L-methionine + L-Adrenaline <=> S-Adenosyl-L-homocysteine + L-Metanephrine (R02920, EC 2.1.1.6). Catalysed by catechol O-methyltransferase: cmt2, SOMG_00062, cmt1.
- 3,4-Dihydroxymandelaldehyde <=> 3,4-Dihydroxyphenylethyleneglycol. 3,4-Dihydroxyphenylethyleneglycol + NAD+ <=> 3,4-Dihydroxymandelaldehyde + NADH + H+ (R04880, EC 1.1.1.1). Catalysed by S-(hydroxymethyl)glutathione dehydrogenase / alcohol dehydrogenase: fmd1; alcohol dehydrogenase, propanol-preferring: adh1; alcohol dehydrogenase: adh4 (SOMG_03366).
- 3,4-Dihydroxyphenylethyleneglycol <=> 3-Methoxy-4-hydroxyphenylethyleneglycol. S-Adenosyl-L-methionine + 3,4-Dihydroxyphenylethyleneglycol <=> S-Adenosyl-L-homocysteine + 3-Methoxy-4-hydroxyphenylethyleneglycol (R04881, EC 2.1.1.6). Catalysed by catechol O-methyltransferase: cmt2, SOMG_00062, cmt1.
- 3,4-Dihydroxymandelate <=> 3-Methoxy-4-hydroxymandelate. S-Adenosyl-L-methionine + 3,4-Dihydroxymandelate <=> S-Adenosyl-L-homocysteine + 3-Methoxy-4-hydroxymandelate (R04887, EC 2.1.1.6). Catalysed by catechol O-methyltransferase: cmt2, SOMG_00062, cmt1.
- L-Noradrenaline <=> L-Normetanephrine. S-Adenosyl-L-methionine + L-Noradrenaline <=> S-Adenosyl-L-homocysteine + L-Normetanephrine (R02534, EC 2.1.1.6). Catalysed by catechol O-methyltransferase: cmt2, SOMG_00062, cmt1.
- L-Glutamate 5-semialdehyde <=> L-Glutamate. L-Glutamate 5-semialdehyde + NAD+ + H2O <=> L-Glutamate + NADH + H+ (R00245, EC 1.2.1.88). Catalysed by 1-pyrroline-5-carboxylate dehydrogenase: put2.
- 3'-Phosphoadenylyl sulfate <=> Adenylyl sulfate. 3'-Phosphoadenylyl sulfate + H2O <=> Adenylyl sulfate + Orthophosphate (R00508, EC 3.1.3.7). Catalysed by 3'(2'), 5'-bisphosphate nucleotidase: tol1 (SOMG_04801).
- Raffinose <=> Sucrose. Raffinose + H2O <=> D-Galactose + Sucrose (R01103, EC 3.2.1.22). Catalysed by alpha-galactosidase: mel1 (SOMG_00081).
- Raffinose <=> Melibiose. Raffinose + H2O <=> Melibiose + D-Fructose (R02410, EC 3.2.1.26). Catalysed by beta-fructofuranosidase: suc2.
- Melibiose <=> D-Glucose. Melibiose + H2O <=> D-Galactose + D-Glucose (R01101, EC 3.2.1.22). Catalysed by alpha-galactosidase: mel1.
- Stachyose <=> D-Gal alpha 1->6D-Gal alpha 1->6D-Glucose. Stachyose + H2O <=> D-Gal alpha 1->6D-Gal alpha 1->6D-Glucose + D-Fructose (R03635, EC 3.2.1.26). Catalysed by beta-fructofuranosidase: suc2.
- D-Gal alpha 1->6D-Gal alpha 1->6D-Glucose <=> D-Galactose. D-Gal alpha 1->6D-Gal alpha 1->6D-Glucose + H2O <=> D-Galactose + Melibiose (R05549, EC 3.2.1.22). Catalysed by alpha-galactosidase: mel1.
- Raffinose <=> Stachyose. Stachyose + H2O <=> Raffinose + D-Galactose (R03634, EC 3.2.1.22). Catalysed by alpha-galactosidase: mel1.
- 1-Alkyl-2-acylglycerol <=> 1-Alkyl-2-acylglycerophosphoethanolamine. CDP-ethanolamine + 1-Alkyl-2-acylglycerol <=> CMP + 1-Alkyl-2-acylglycerophosphoethanolamine (R06364, EC 2.7.8.1). Catalysed by ethanolaminephosphotransferase: ept1.
- sn-Glycerol 3-phosphate <=> Glycerone phosphate. sn-Glycerol 3-phosphate + NAD+ <=> Glycerone phosphate + NADH + H+ (R00842, EC 1.1.1.8). Catalysed by glycerol-3-phosphate dehydrogenase (NAD+): gpd1 (SOMG_00471), gpd2 (SOMG_02911).
- sn-Glycerol 3-phosphate <=> Glycerone phosphate. sn-Glycerol 3-phosphate + FAD <=> Glycerone phosphate + FADH2 (R00848, EC 1.1.5.3). Catalysed by glycerol-3-phosphate dehydrogenase: gut2 (SOMG_00082).
- 1-Acyl-sn-glycerol 3-phosphate <=> Acylglycerone phosphate. 1-Acyl-sn-glycerol 3-phosphate + NADP+ <=> Acylglycerone phosphate + NADPH + H+ (R02756, EC 1.1.1.101). Catalysed by 1-acylglycerone phosphate reductase: ayr1 (SOMG_02905).
- O-Alkylglycerone phosphate <=> 1-Alkyl-sn-glycero-3-phosphate. 1-Alkyl-sn-glycero-3-phosphate + NADP+ <=> O-Alkylglycerone phosphate + NADPH + H+ (R04360, EC 1.1.1.101). Catalysed by 1-acylglycerone phosphate reductase: ayr1.
- 2-Acetyl-1-alkyl-sn-glycero-3-phosphocholine <=> 1-Organyl-2-lyso-sn-glycero-3-phosphocholine. Acetyl-CoA + 1-Organyl-2-lyso-sn-glycero-3-phosphocholine <=> CoA + 2-Acetyl-1-alkyl-sn-glycero-3-phosphocholine (R03437, EC 2.3.1.67). Catalysed by lysophospholipid acyltransferase: ale1.
- 1-Organyl-2-lyso-sn-glycero-3-phosphocholine <=> 1-Radyl-2-acyl-sn-glycero-3-phosphocholine. 1-Radyl-2-acyl-sn-glycero-3-phosphocholine + H2O <=> 1-Organyl-2-lyso-sn-glycero-3-phosphocholine + Carboxylate (R07387, EC 3.1.1.4). Catalysed by TAG lipase / steryl ester hydrolase / phospholipase A2 / LPA acyltransferase: ptl3.
- 2-Acetyl-1-alkyl-sn-glycero-3-phosphocholine <=> 1-Organyl-2-lyso-sn-glycero-3-phosphocholine. 2-Acetyl-1-alkyl-sn-glycero-3-phosphocholine + H2O <=> 1-Organyl-2-lyso-sn-glycero-3-phosphocholine + Acetate (R04452, EC 3.1.1.47). Catalysed by platelet-activating factor acetylhydrolase: plg7 (SOMG_05051).
- 1,2-Diacyl-sn-glycerol <=> Triacylglycerol. Phospholipid + 1,2-Diacyl-sn-glycerol <=> Lysophospholipid + Triacylglycerol (R05333, EC 2.3.1.158). Catalysed by phospholipid:diacylglycerol acyltransferase: plh1 (SOMG_01018).
- 1,2-Diacyl-sn-glycerol <=> Phosphatidate. CTP + 1,2-Diacyl-sn-glycerol <=> CDP + Phosphatidate (R09944, EC 2.7.1.174). Catalysed by diacylglycerol kinase (CTP): ptp4 (SOMG_01296).
- cis-4-Hydroxy-D-proline <=> 1-Pyrroline-4-hydroxy-2-carboxylate. cis-4-Hydroxy-D-proline + Oxygen <=> 1-Pyrroline-4-hydroxy-2-carboxylate + Hydrogen peroxide (R04221, EC 1.4.3.3). Catalysed by D-amino-acid oxidase: dao1.
- 3-(Methylthio)propanoate <=> 1,2-Dihydroxy-5-(methylthio)pent-1-en-3-one. 1,2-Dihydroxy-5-(methylthio)pent-1-en-3-one + Oxygen <=> 3-(Methylthio)propanoate + Formate + CO (R07363, EC 1.13.11.53). Catalysed by 1,2-dihydroxy-3-keto-5-methylthiopentene dioxygenase: adi1.
- Phytic acid <=> 1-Diphosinositol pentakisphosphate. ATP + Phytic acid <=> ADP + 1-Diphosinositol pentakisphosphate (R05799, EC 2.7.4.24). Catalysed by inositol-hexakisphosphate/diphosphoinositol-pentakisphosphate 1-kinase: asp1 (SOMG_04293).
- 1-Diphosinositol pentakisphosphate <=> 1D-myo-Inositol 1,5-bis(diphosphate) 2,3,4,6-tetrakisphosphate. ATP + 1-Diphosinositol pentakisphosphate <=> ADP + 1D-myo-Inositol 1,5-bis(diphosphate) 2,3,4,6-tetrakisphosphate (R10548, EC 2.7.4.21). Catalysed by inositol-hexakisphosphate 5-kinase: kcs1 (SOMG_04263).
- Phytic acid <=> 5-PP-InsP5. ATP + Phytic acid <=> ADP + 5-PP-InsP5 (R09087, EC 2.7.4.21). Catalysed by inositol-hexakisphosphate 5-kinase: kcs1.
- 5-PP-InsP5 <=> 1D-myo-Inositol 1,5-bis(diphosphate) 2,3,4,6-tetrakisphosphate. ATP + 5-PP-InsP5 <=> ADP + 1D-myo-Inositol 1,5-bis(diphosphate) 2,3,4,6-tetrakisphosphate (R08964, EC 2.7.4.24). Catalysed by inositol-hexakisphosphate/diphosphoinositol-pentakisphosphate 1-kinase: asp1.
- 1-Acylglycerol <=> 1,2-Diacyl-sn-glycerol. Acyl-CoA + 1-Acylglycerol <=> CoA + 1,2-Diacyl-sn-glycerol (R03755, EC 2.3.1.22). Catalysed by 2-acylglycerol O-acyltransferase 2: dga1 (SOMG_04155).
- 1-Acylglycerol <=> 1,2-Diacyl-sn-glycerol. 2,3-Dehydroacyl-CoA + 1-Acylglycerol <=> CoA + 1,2-Diacyl-sn-glycerol (R03756, EC 2.3.1.22). Catalysed by 2-acylglycerol O-acyltransferase 2: dga1.
- Lactosylceramide <=> Globotriaosylceramide. H2O + Globotriaosylceramide <=> D-Galactose + Lactosylceramide (R05961, EC 3.2.1.22). Catalysed by alpha-galactosidase: mel1.
- Phosphatidylethanolamine <=> Phosphatidate. Phosphatidylethanolamine + H2O <=> Ethanolamine + Phosphatidate (R02051, EC 3.1.4.4). Catalysed by phospholipase D1/2: pld1.
